One subsystem of AGORA2 Helicobacter pylori Shi470, a genome-scale metabolic model of Helicobacter pylori Shi470, version 2.01: 14 reactions and 9 genes.
Reactions are grouped by the subsystem they have in other AGORA2 strains.

reaction | equation | compartment | EC | gene rule | PMID
1-deoxy-D-xylulose 5-phosphate synthase | Glyceraldehyde 3-phosphate + H+ + Pyruvate → CO2 + 1-deoxy-D-xylulose 5-phosphate | cytoplasm | 4.1.3.37 | 512562.5.352.peg | -
1-deoxy-D-xylulose reductoisomerase, reversible | 1-deoxy-D-xylulose 5-phosphate + H+ + NADPH ⇌ 2-C-methyl-D-erythritol 4-phosphate + NADP+ | cytoplasm | 1.1.1.267 | HPSH_RS01050 or WP_000260820.1 | -
2-C-methyl-D-erythritol 4-phosphate cytidylyltransferase | 2-C-methyl-D-erythritol 4-phosphate + CTP + H+ → 4-(cytidine 5-diphospho)-2-C-methyl-D-erythritol + Diphosphate | cytoplasm | 2.7.7.60 | HPSH_RS02115 | -
4-(cytidine 5-diphospho)-2-C-methyl-D-erythritol kinase | 4-(cytidine 5-diphospho)-2-C-methyl-D-erythritol + ATP → 2-phospho-4-(cytidine 5-diphospho)-2-C-methyl-D-erythritol + ADP + H+ | cytoplasm | 2.7.1.148 | HPSH_RS06970 | -
2-C-methyl-D-erythritol 2,4-cyclodiphosphate synthase | 2-phospho-4-(cytidine 5-diphospho)-2-C-methyl-D-erythritol → 2-C-methyl-D-erythritol 2,4-cyclodiphosphate + CMP | cytoplasm | 4.6.1.12 | HPSH_RS02115 | -
2C-methyl-D-erythritol 2,4 cyclodiphosphate dehydratase | 2-C-methyl-D-erythritol 2,4-cyclodiphosphate + NADH → 1-hydroxy-2-methyl-2-(E)-butenyl 4-diphosphate + H2O + NAD+ | cytoplasm | 1.17.7.1 | HPSH_RS03560 | -
1-hydroxy-2-methyl-2-(E)-butenyl 4-diphosphate reductase (dmpp) | 1-hydroxy-2-methyl-2-(E)-butenyl 4-diphosphate + H+ + NADH → Dimethylallyl diphosphate + H2O + NAD+ | cytoplasm | 1.17.1.2 | HPSH_RS05110 or WP_000403567.1 | -
4-hydroxy-3-methylbut-2-enyl diphosphate reductase (NADP), reversible | 1-hydroxy-2-methyl-2-(E)-butenyl 4-diphosphate + H+ + NADPH ⇌ Dimethylallyl diphosphate + H2O + NADP+ | cytoplasm | 1.17.1.2 | HPSH_RS05110 or WP_000403567.1 | -
dimethylallyl-diphosphate:leachianone-G 2-dimethylallyltransferase | Dimethylallyl diphosphate + Leachianone G ⇌ Diphosphate + Sophoraflavanone G | cytoplasm | - | HPSH_RS06815 | -
1-hydroxy-2-methyl-2-(E)-butenyl 4-diphosphate reductase (ipdp) | 1-hydroxy-2-methyl-2-(E)-butenyl 4-diphosphate + H+ + NADH → H2O + Isopentenyl diphosphate + NAD+ | cytoplasm | 1.17.1.2 | HPSH_RS05110 or WP_000403567.1 | -
all-trans-Heptaprenyltransferase | all-trans-Heptaprenyl diphosphate + Isopentenyl diphosphate → all-trans-Octaprenyl diphosphate + Diphosphate | cytoplasm | 2.5.1.90 | - | -
trans-hexaprenyltranstransferase | all-trans-Hexaprenyl diphosphate + Isopentenyl diphosphate → all-trans-Heptaprenyl diphosphate + Diphosphate | cytoplasm | 2.5.1.30 | - | -
Hexaprenyl-pyrophosphate-synthase | Farnesyl diphosphate + 3 Isopentenyl diphosphate → all-trans-Hexaprenyl diphosphate + 3 Diphosphate | cytoplasm | 2.5.1.83 | - | -
isopentenyl-diphosphateNAD(P)+ oxidoreductase | 1-hydroxy-2-methyl-2-(E)-butenyl 4-diphosphate + H+ + NADPH → H2O + Isopentenyl diphosphate + NADP+ | cytoplasm | 1.17.1.2 | HPSH_RS05110 or WP_000403567.1 | -

Subsystem: Terpenoid backbone biosynthesis